Gut microbiome atlas model msp_0050: Nitrotoluene degradation
Organism: Anaerobutyricum hallii (metagenomic species pangenome msp_0050)
3 reactions.
The model file names no subsystems; reactions are grouped by the subsystem or pathway that their identifiers have in BiGG, VMH, KEGG or MetaCyc, so a group may be only a fragment of its pathway.

- 2 NADPH + 2 H+ + Trinitrotoluene => H2O + 2 NADP + 4-Hydroxylamino-2,6-dinitrotoluene in the cytosol. rxn07804 (EC 1.-.-.-), no gene assigned.
- 2 NADH + 2 H+ + Trinitrotoluene => H2O + 2 NAD + 4-Hydroxylamino-2,6-dinitrotoluene in the cytosol. rxn07807 (EC 1.-.-.-), no gene assigned.
- 2 NADH + 2 H+ + Trinitrotoluene <=> H2O + 2 NAD + 2-Hydroxylamino-4,6-dinitrotoluene in the cytosol. rxn07832 (EC 1.-.-.-), no gene assigned.